AGORA2 Bacillus cereus VD107: Methane metabolism
Organism: Bacillus cereus VD107
3 reactions and 2 genes.

1. alpha,beta-Dihydroxyethyl-TPP:formaldehyde glycolaldehydetransferase
   alpha,beta-Dihydroxyethyl-ThDP + formaldehyde ⇌ glycerone + H+ + Thiamine diphosphate  (cytosol)
   Genes: WP_002173404.1

2. D-Xylulose-5-phosphate:formaldehyde glycolaldehydetransferase
   formaldehyde + D-xylulose 5-phosphate(2-) ⇌ glycerone + Glyceraldehyde 3-phosphate  (cytosol)
   Genes: WP_002173404.1

3. 5,10-Methylenetetrahydromethanopterin: NADP+ Oxidoreductase
   5,10-Methylenetetrahydromethanopterin + NADP+ ⇌ 5,10-Methenyl-5,6,7,8-tetrahydromethanopterin + NADPH  (cytosol)
   Genes: WP_002174617.1

Genes: WP_002173404.1, WP_002174617.1